One subsystem of Model Exported from COBRA Toolbox (davinsaviro/21soilGEMs), a genome-scale metabolic model of an organism or community that the file does not name: 19 reactions and 26 genes.

1. 2,5-dioxopentanoate:NADP+ 5-oxidoreductase
   H2O + NADP+ + 2,5-Dioxopentanoate ⇌ NADPH + 2-Oxoglutarate + H+  (cytoplasm)
   Genes: Cau_ji_chr_0486 or Cau_ji_chr_0845 or Cau_ji_chr_0846 or Cau_ji_pla_0425 or Cau_ji_chr_3109 or Cau_ji_chr_1128 or Cau_ji_chr_1155
   Note: Included by getKEGGModelForOrganism (using HMMs)

2. UDP-glucose:NAD+ 6-oxidoreductase
   H2O + 2 NAD+ + UDP-glucose ⇌ 2 NADH + 2 H+ + UDP-glucuronate  (cytoplasm)
   Genes: Cau_ji_pla_0505
   Note: Included by getKEGGModelForOrganism (using HMMs)

3. UDP-glucuronate 4-epimerase
   UDP-glucuronate ⇌ UDP-D-galacturonate  (cytoplasm)
   Genes: Cau_ji_pla_0530
   Note: Included by getKEGGModelForOrganism (using HMMs)

4. L-arabinose:NAD+ 1-oxidoreductase
   NAD+ + L-Arabinose ⇌ NADH + H+ + L-Arabinono-1,4-lactone  (cytoplasm)
   Genes: Cau_ji_chr_3388 or Cau_ji_chr_1156
   Note: Included by getKEGGModelForOrganism (using HMMs)

5. L-Arabinono-1,4-lactone lactonohydrolase
   H2O + L-Arabinono-1,4-lactone ⇌ L-Arabinonate  (cytoplasm)
   Genes: Cau_ji_chr_3416
   Note: Included by getKEGGModelForOrganism (using HMMs)

6. L-Arabinonate hydro-lyase
   L-Arabinonate ⇌ H2O + 2-Dehydro-3-deoxy-L-arabinonate  (cytoplasm)
   Genes: Cau_ji_chr_3236
   Note: Included by getKEGGModelForOrganism (using HMMs)

7. L-arabinose:NADP+ 1-oxidoreductase
   NADP+ + L-Arabinose ⇌ NADPH + H+ + L-Arabinono-1,4-lactone  (cytoplasm)
   Genes: Cau_ji_chr_3388 or Cau_ji_chr_1156
   Note: Included by getKEGGModelForOrganism (using HMMs)

8. L-Gulono-1,4-lactone lactonohydrolase
   H2O + L-Gulono-1,4-lactone ⇌ L-Gulonate  (cytoplasm)
   Genes: Cau_ji_chr_3898 or Cau_ji_chr_1433
   Note: Included by getKEGGModelForOrganism (using HMMs)

9. L-gulonate:NADP+ 6-oxidoreductase
   NADP+ + L-Gulonate ⇌ NADPH + H+ + D-Glucuronate  (cytoplasm)
   Genes: Cau_ji_chr_4039
   Note: Included by getKEGGModelForOrganism (using HMMs)

10. D-Glucuronolactone:NAD+ oxidoreductase
   2 H2O + NAD+ + D-Glucuronolactone ⇌ NADH + H+ + D-Glucarate  (cytoplasm)
   Genes: Cau_ji_chr_0486 or Cau_ji_chr_0845 or Cau_ji_chr_0846 or Cau_ji_pla_0425
   Note: Included by getKEGGModelForOrganism (using HMMs)

11. D-arabinonate hydro-lyase
   D-Arabinonate ⇌ H2O + 2-Dehydro-3-deoxy-D-xylonate  (cytoplasm)
   Genes: Cau_ji_chr_1171
   Note: Included by getKEGGModelForOrganism (using HMMs)

12. L-gulono-1,4-lactone:oxygen 2-oxidoreductase
   Oxygen + L-Gulono-1,4-lactone ⇌ Hydrogen peroxide + L-xylo-Hexulonolactone  (cytoplasm)
   Genes: Cau_ji_chr_2312
   Note: Included by getKEGGModelForOrganism (using HMMs)

13. galactarate hydro-lyase (5-dehydro-4-deoxy-D-glucarate-forming)
   D-Galactarate ⇌ H2O + 5-Dehydro-4-deoxy-D-glucarate  (cytoplasm)
   Genes: Cau_ji_chr_2648 or Cau_ji_chr_2798
   Note: Included by getKEGGModelForOrganism (using HMMs)

14. D-galactaro-1,4-lactone lyase (ring-opening)
   D-Galactaro-1,4-lactone ⇌ 5-Dehydro-4-deoxy-D-glucarate  (cytoplasm)
   Genes: Cau_ji_chr_1171 or Cau_ji_chr_2736 or Cau_ji_chr_3088 or Cau_ji_chr_2648
   Note: Included by getKEGGModelForOrganism (using HMMs)

15. ATP:3-dehydro-L-gulonate 6-phosphotransferase
   ATP + 3-Dehydro-L-gulonate ⇌ ADP + 3-Dehydro-L-gulonate 6-phosphate  (cytoplasm)
   Genes: Cau_ji_chr_2642
   Note: Included by getKEGGModelForOrganism (using HMMs)

16. beta-L-galactose-1-phosphate phosphohydrolase
   H2O + beta-L-Galactose 1-phosphate ⇌ Orthophosphate + L-Galactose  (cytoplasm)
   Genes: Cau_ji_chr_1626
   Note: Included by getKEGGModelForOrganism (using HMMs)

17. L-galactose:NAD+ 1-oxidoreductase
   NAD+ + L-Galactose ⇌ NADH + H+ + L-Galactono-1,4-lactone  (cytoplasm)
   Genes: Cau_ji_chr_2649
   Note: Included by getKEGGModelForOrganism (using HMMs)

18. L-galactose:NADP+ oxidoreductase
   NADP+ + L-Galactose ⇌ NADPH + H+ + L-Galactono-1,5-lactone  (cytoplasm)
   Genes: Cau_ji_chr_2649
   Note: Included by getKEGGModelForOrganism (using HMMs)

19. D-galacturonate:NAD+ 1-oxidoreductase
   NAD+ + D-Galacturonate ⇌ NADH + H+ + D-Galactaro-1,5-lactone  (cytoplasm)
   Genes: Cau_ji_chr_2758
   Note: Included by getKEGGModelForOrganism (using HMMs)

Subsystem: Ascorbate and aldarate metabolism